KBase model GCF_001043175.1: Alanine, aspartate and glutamate metabolism
Organism: Marinobacter psychrophilus
16 reactions and 26 genes.
The model file names no subsystems; reactions are grouped by the subsystem or pathway that their identifiers have in BiGG, VMH, KEGG or MetaCyc, so a group may be only a fragment of its pathway.

reaction | equation | compartment | EC | gene rule | PMID
(S)-1-pyrroline-5-carboxylate:NAD+ oxidoreductase | 2 H2O + NAD + 1-Pyrroline-5-carboxylate <=> NADH + L-Glutamate + H+ | cytosol | 1.5.1.12 | ABA45_RS11550 and ABA45_RS13735 | -
L-glutamine:D-fructose-6-phosphate isomerase (deaminating) | L-Glutamine + D-fructose-6-phosphate <=> L-Glutamate + D-Glucosamine phosphate | cytosol | 2.6.1.16 | ABA45_RS18045 | -
L-Glutamate:NAD+ oxidoreductase (deaminating) | H2O + NAD + L-Glutamate <=> NADH + NH3 + 2-Oxoglutarate + H+ | cytosol | 1.4.1.2, 1.4.1.3, 1.4.1.4 | ABA45_RS05415 | -
4-Aminobutanoate:2-oxoglutarate aminotransferase | 2-Oxoglutarate + GABA <=> L-Glutamate + 4-Oxobutanoate | cytosol | 2.6.1.19 | ABA45_RS01835 | -
L-Glutamate:ammonia ligase (ADP-forming) | ATP + NH3 + L-Glutamate => ADP + Phosphate + L-Glutamine + H+ | cytosol | 6.3.1.2 | ABA45_RS03375 and ABA45_RS15375 | -
L-Glutamine amidohydrolase | H2O + L-Glutamine => NH3 + L-Glutamate | cytosol | 3.5.1.2, 3.5.1.38, 6.3.5.4 | ABA45_RS03850 | -
L-Aspartate:2-oxoglutarate aminotransferase | 2-Oxoglutarate + L-Aspartate <=> L-Glutamate + Oxaloacetate | cytosol | 2.6.1.1 | ABA45_RS07220 and ABA45_RS08880 and ABA45_RS02220 and ABA45_RS12415 | -
L-glutamate 1-carboxy-lyase (4-aminobutanoate-forming) | L-Glutamate + H+ => CO2 + GABA | cytosol | 4.1.1.15 | ABA45_RS16805 | -
L-Glutamate:NADP+ oxidoreductase (transaminating) | NADP + 2 L-Glutamate <=> NADPH + 2-Oxoglutarate + L-Glutamine + H+ | cytosol | 1.4.1.13 | ABA45_RS09050 and ABA45_RS03675 and ABA45_RS07755 and ABA45_RS03670 and ABA45_RS09045 | -
L-aspartate:L-glutamine amido-ligase (AMP-forming) | H2O + ATP + L-Aspartate + L-Glutamine => PPi + AMP + L-Glutamate + 2 H+ + L-Asparagine | cytosol | 6.3.5.4 | - | -
L-Asparagine amidohydrolase | H2O + L-Asparagine => NH3 + L-Aspartate | cytosol | 3.5.1.1, 3.5.1.38 | ABA45_RS14155 and ABA45_RS04410 | -
L-Aspartic acid:oxygen oxidoreductase (deaminating) | H2O + O2 + L-Aspartate => NH3 + H2O2 + Oxaloacetate | cytosol | 1.4.3.16, 1.4.3.2 | ABA45_RS12560 | -
L-Citrulline:L-aspartate ligase (AMP-forming) | ATP + L-Aspartate + Citrulline <=> PPi + AMP + 2 H+ + L-Argininosuccinate | cytosol | 6.3.4.5 | ABA45_RS04905 | -
2-(Nomega-L-arginino)succinate arginine-lyase (fumarate-forming) | L-Argininosuccinate <=> L-Arginine + Fumarate | cytosol | 4.3.2.1 | ABA45_RS02625 | -
Succinate-semialdehyde:NAD+ oxidoreductase | H2O + NAD + 4-Oxobutanoate => NADH + Succinate + 2 H+ | cytosol | 1.2.1.16, 1.2.1.24 | ABA45_RS04715 and ABA45_RS01750 | -
L-Alanine:NAD+ oxidoreductase (deaminating) | H2O + NAD + L-Alanine <=> NADH + NH3 + Pyruvate + H+ | cytosol | 1.4.1.1 | ABA45_RS01400 | -